Aromatic Compound degradation in an organism or community that the file does not name
Subsystem of lane122s000607_bin.3.o (franciscozorrilla/soil_auxo), a genome-scale metabolic model of an organism or community that the file does not name. It holds 10 reactions and 9 genes.
The model file names no subsystems; reactions are grouped by the subsystem or pathway that their identifiers have in BiGG, VMH, KEGG or MetaCyc, so a group may be only a fragment of its pathway.

- Benzyl alcohol + Nicotinamide adenine dinucleotide <-> Benzaldehyde + H+ + Nicotinamide adenine dinucleotide - reduced in the cytosol. Benzyl alcohol dehydrogenase (EC 1.1.1.1, 1.1.1.21, 1.1.1.90), encoded by k141_679567_flag_1_multi_3_0000_len_1920_1.
- Benzaldehyde + H2O + Nicotinamide adenine dinucleotide <-> Benzoate + 2 H+ + Nicotinamide adenine dinucleotide - reduced in the cytosol. Benzaldehyde dehydrogenase (EC 1.2.1.28, 1.2.1.29), encoded by k141_348934_flag_1_multi_3_0000_len_3826_2.
- Benzoate + 4 H+ + Succinyl-CoA <-> Benzoyl-CoA + Succinate in the cytosol. Succinyl:benzoate CoA transferase, encoded by k141_409677_flag_1_multi_3_0000_len_4243_4.
- Coenzyme A + 4 H+ + O-Succinylbenzoyl-CoA <-> Benzoyl-CoA + Succinyl-CoA in the cytosol. Benzoylsuccinyl-CoA thiolase, encoded by k141_291628_flag_1_multi_3_0000_len_14846_12.
- Benzylsuccinate + Succinyl-CoA <-> Benzylsuccinyl-CoA + Succinate in the cytosol. Benzylsuccinate CoA-transferase (EC 2.8.3.15), encoded by k141_352062_flag_1_multi_2_0000_len_1902_1 and k141_509173_flag_1_multi_2_0000_len_1903_1.
- Benzylsuccinyl-CoA + Flavin adenine dinucleotide oxidized <-> Flavin adenine dinucleotide reduced + E-Phenylitaconyl-CoA in the cytosol. Benzylsuccinyl-CoA dehydrogenase, encoded by k141_535254_flag_1_multi_3_0000_len_1539_1.
- H2O + E-Phenylitaconyl-CoA <-> (Hydroxymethylphenyl)succinyl-CoA in the cytosol. Phenylitaconyl-CoA hydratase (EC 4.2.1.-), encoded by k141_532254_flag_1_multi_3_0000_len_13308_9.
- (Hydroxymethylphenyl)succinyl-CoA + Nicotinamide adenine dinucleotide <-> H+ + Nicotinamide adenine dinucleotide - reduced + O-Succinylbenzoyl-CoA in the cytosol. 2-[hydroxy(phenyl)methyl]-succinyl-CoA dehydrogenase, encoded by k141_474924_flag_1_multi_2_0000_len_2692_1.
- Fumarate + Toluene <-> Benzylsuccinate in the cytosol. Benzylsuccinate synthase (EC 4.1.99.11), no gene assigned.
- 4-Hydroxybenzaldehyde + H2O + Nicotinamide adenine dinucleotide <-> 4-Hydroxybenzoate + 2 H+ + Nicotinamide adenine dinucleotide - reduced in the cytosol. 4-hydroxybenzaldehyde dehydrogenase (EC 1.2.1.28, 1.2.1.64), encoded by k141_348934_flag_1_multi_3_0000_len_3826_2.

Genes: k141_291628_flag_1_multi_3_0000_len_14846_12, k141_679567_flag_1_multi_3_0000_len_1920_1, k141_348934_flag_1_multi_3_0000_len_3826_2, k141_535254_flag_1_multi_3_0000_len_1539_1, k141_352062_flag_1_multi_2_0000_len_1902_1, k141_509173_flag_1_multi_2_0000_len_1903_1, k141_474924_flag_1_multi_2_0000_len_2692_1, k141_532254_flag_1_multi_3_0000_len_13308_9, k141_409677_flag_1_multi_3_0000_len_4243_4